SRR9219865.asm1 (Gibbons-Lab/2021_microbiome_course_data): Sulfur metabolism
Organism: an organism or community that the file does not name
5 reactions and 5 genes.
The model file names no subsystems; reactions are grouped by the subsystem or pathway that their identifiers have in BiGG, VMH, KEGG or MetaCyc, so a group may be only a fragment of its pathway.

1. Adenosine 5'-phosphosulfate reductase; (APSR), EC 1.8.4.10
   Adenosine 5'-phosphosulfate + Reduced thioredoxin → AMP + 2 H+ + Sulfite + Oxidized thioredoxin  (cytosol)
   Genes: k141_1447_16 or k141_1540_63 or k141_392_16
   KEGG R07176; MetaNetX MNXR95901

2. Adenosine 5  phosphosulfate reductase (APSR2)
   Adenosine 5'-phosphosulfate + Glutaredoxin (reduced) → AMP + Glutaredoxin (oxidized) + 2 H+ + Sulfite  (cytosol)
   Genes: k141_1237_53

3. FMNH2 dependent monooxygenase  pentanesulfonate (FDMO5)
   Reduced FMN + O2 + Pentanesulfonate → FMN C17H19N4O9P + H2O + H+ + Pentanal + Sulfite  (cytosol)
   Genes: k141_78_27
   MetaNetX MNXR99493

4. FMNH2 dependent monooxygenase (FDMOtau)
   Reduced FMN + O2 + Taurine → Aminoacetaldehyde + FMN C17H19N4O9P + H2O + H+ + Sulfite  (cytosol)
   Genes: k141_78_27
   MetaNetX MNXR99498

5. Aminoacetaldehyde oxidation (ALDD31)
   Aminoacetaldehyde + H2O + Nicotinamide adenine dinucleotide ⇌ Glycine + 2 H+ + Nicotinamide adenine dinucleotide - reduced  (cytosol)
   MetaNetX MNXR95752

Genes: k141_1447_16, k141_1540_63, k141_392_16, k141_1237_53, k141_78_27